272944.4 (emmamglass/ProbioticsAndWomensHealth): Fatty acid biosynthesis
Organism: Rickettsia conorii str. Malish 7
38 reactions and 6 genes.
The model file names no subsystems; reactions are grouped by the subsystem or pathway that their identifiers have in BiGG, VMH, KEGG or MetaCyc, so a group may be only a fragment of its pathway.
The model names genes by KEGG entries, such as rco:RC1183. These are probably homologs, not this organism's own genes.

reaction | equation | compartment | EC | gene rule | PMID
rxn31257_c: (3R)-3-Hydroxypalmitoyl-[acyl-carrier-protein]:NADP+ oxidoreductase | R-3-hydroxypalmitoyl-acyl-carrierprotein- + NADP + 2 H+ <=> 3-oxohexadecanoyl-acp + NADPH | cytosol | 1.1.1.100, 2.3.1.85, 2.3.1.86 | rco:RC1183 | -
rxn31276_c: 3-oxoacyl-[acyl-carrier-protein] synthase | Myristoyl-ACP + Malonyl-acyl-carrierprotein- <=> CO2 + 3-oxohexadecanoyl-acp + ACP | cytosol | 2.3.1.179, 2.3.1.180, 2.3.1.41 | rco:RC1186 | -
rxn30156_c: FabD | H+ + Malonyl-CoA + ACP <=> Malonyl-acyl-carrierprotein- + CoA | cytosol | 2.3.1.39, 2.3.1.85, 2.3.1.86 | rco:RC1116 | -
rxn38482_c: 3-oxo-hexanoyl-[acyl-carrier protein] synthase | Butyryl-ACP + Malonyl-acyl-carrierprotein- <=> CO2 + 3-Oxohexanoyl-[acp] + ACP | cytosol | 2.3.1.179, 2.3.1.180, 2.3.1.41 | rco:RC1186 | -
rxn38484_c: 3-Hydroxyhexanoyl-[Acyl-Carrier Protein] Reductase | D-3-Hydroxyhexanoyl-[acp] + NADP <=> 3-Oxohexanoyl-[acp] + NADPH | cytosol | 1.1.1.100, 2.3.1.85, 2.3.1.86 | rco:RC1183 | -
rxn38486_c: 3-oxo-decanoyl-[acyl-carrier protein] synthase | Octanoyl-ACP + Malonyl-acyl-carrierprotein- <=> CO2 + 3-oxodecanoyl-acp + ACP | cytosol | 2.3.1.179, 2.3.1.180, 2.3.1.41 | rco:RC1186 | -
rxn31255_c: (3R)-3-Hydroxydecanoyl-[acyl-carrier-protein]:NADP+ oxidoreductase | (R)-3-Hydroxydecanoyl-[acyl-carrier protein] + NADP <=> 3-oxodecanoyl-acp + NADPH + H+ | cytosol | 1.1.1.100, 2.3.1.85, 2.3.1.86 | rco:RC1183 | -
rxn38490_c: Beta-Ketoacyl-Acp Synthetase | Dodecanoyl-ACP + Malonyl-acyl-carrierprotein- <=> CO2 + 3-oxotetradecanoyl-acp + ACP | cytosol | 2.3.1.179, 2.3.1.180, 2.3.1.41 | rco:RC1186 | -
rxn38492_c: 3-Oxo-Meristoyl-[Acyl-Carrier Protein] Reductase | NADP + HMA <=> 3-oxotetradecanoyl-acp + NADPH | cytosol | 1.1.1.100, 2.3.1.85, 2.3.1.86 | rco:RC1183 | -
rxn38485_c: 3-oxo-octanoyl-[acyl-carrier protein] synthase | Hexanoyl-ACP + H+ + Malonyl-acyl-carrierprotein- <=> CO2 + 3-oxooctanoyl-acp + ACP | cytosol | 2.3.1.179, 2.3.1.180, 2.3.1.41 | rco:RC1186 | -
rxn31256_c: (3R)-3-Hydroxyoctanoyl-[acyl-carrier-protein]:NADP+ oxidoreductase | (R)-3-Hydroxyoctanoyl-[acyl-carrier protein] + NADP <=> 3-oxooctanoyl-acp + NADPH + H+ | cytosol | 1.1.1.100, 2.3.1.85, 2.3.1.86 | rco:RC1183 | -
rxn37965_c: Acetoacetyl-[Acyl-Carrier Protein] Synthase | Acetyl-ACP + Malonyl-acyl-carrierprotein- <=> CO2 + Acetoacetyl-ACP + ACP | cytosol | 2.3.1.179, 2.3.1.180, 2.3.1.41 | rco:RC1186 | -
rxn31254_c: (3R)-3-Hydroxybutanoyl-[acyl-carrier protein]:NADP+ oxidoreductase | (R)-3-Hydroxybutanoyl-[acyl-carrier protein] + NADP <=> Acetoacetyl-ACP + NADPH | cytosol | 1.1.1.100, 2.3.1.85, 2.3.1.86 | rco:RC1183 | -
rxn38487_c: 3-oxo-dodecanoyl-[acyl-carrier protein] synthase | Decanoyl-ACP + Malonyl-acyl-carrierprotein- <=> CO2 + 3-oxododecanoyl-acp + ACP | cytosol | 2.3.1.179, 2.3.1.180, 2.3.1.41 | rco:RC1186 | -
rxn38489_c: 3-Oxo-Dodecanoyl-[Acyl-Carrier Protein] Reductase | D-3-Hydroxydodecanoyl-[acp] + NADP <=> 3-oxododecanoyl-acp + NADPH | cytosol | 1.1.1.100, 2.3.1.85, 2.3.1.86 | rco:RC1183 | -
rxn30096_c: 3-Oxoacyl-[Acyl-Carrier-Protein] Synthase Homolog | hexadecanoyl-acp + H+ + Malonyl-acyl-carrierprotein- <=> 3-Oxostearoyl-[acp] + CO2 + ACP | cytosol | 2.3.1.-, 2.3.1.179, 2.3.1.41 | rco:RC1186 | -
rxn37337_c: Acyl-Coenzyme A Ligase | Palmitate + ATP + CoA => Palmitoyl-CoA + PPi + AMP + H+ | cytosol | 6.2.1.3 | ful:C4N20_00865 | -
rxn31275_c: C-acyltransferase(decarboxylating, oxoacyl- and enoyl-reducing) | NAD + Myristoyl-ACP <=> (2E)-Tetradecenoyl-[acp] + NADH + 2 H+ | cytosol | 1.3.1.9, 2.3.1.86 | rco:RC0494 | -
rxn30116_c: C-acyltransferase(decarboxylating, oxoacyl- and enoyl-reducing and | NADP + Myristoyl-ACP <=> NADPH + 2 H+ + (2E)-Tetradecenoyl-[acp] | cytosol | 1.3.1.10, 2.3.1.85 | rco:RC0494 | -
rxn31326_c: Fatty-Acid Synthase | HMA <=> H2O + (2E)-Tetradecenoyl-[acp] | cytosol | 2.3.1.85, 2.3.1.86, 4.2.1.59 | rco:RC0009 | -
rxn31323_c: Fatty-Acid Synthase | (R)-3-Hydroxyoctanoyl-[acyl-carrier protein] <=> H2O + (2E)-Octenoyl-[acp] | cytosol | 2.3.1.85, 2.3.1.86, 4.2.1.58 | rco:RC0009 | -
rxn34718_c: Enoyl-[Acyl-Carrier-Protein] Reductase (Nadph) (N-C8:0) | (2E)-Octenoyl-[acp] + NADPH + H+ <=> NADP + Octanoyl-ACP | cytosol | 1.3.1.10, 1.3.1.39, 2.3.1.85 | rco:RC0494 | -
rxn25746_c: Trans Oct-2-Enoyl-[Acp] Reductase | NAD + Octanoyl-ACP <=> NADH + H+ + (2E)-Octenoyl-[acp] | cytosol | 1.3.1.9, 2.3.1.86 | rco:RC0494 | -
rxn31322_c: Fatty-Acid Synthase | D-3-Hydroxyhexanoyl-[acp] <=> H2O + (2E)-Hexenoyl-[acp] | cytosol | 2.3.1.85, 2.3.1.86, 4.2.1.58 | rco:RC0009 | -
rxn34717_c: Enoyl-[Acyl-Carrier-Protein] Reductase (Nadph) (N-C6:0) | (2E)-Hexenoyl-[acp] + NADPH + H+ <=> NADP + Hexanoyl-ACP | cytosol | 1.3.1.10, 1.3.1.39, 2.3.1.85 | rco:RC0494 | -
rxn25745_c: Trans Hex-2-Enoyl-[Acp]-Reductase | NAD + Hexanoyl-ACP <=> NADH + H+ + (2E)-Hexenoyl-[acp] | cytosol | 1.3.1.9, 2.3.1.86 | rco:RC0494 | -
rxn31324_c: Fatty-Acid Synthase | (R)-3-Hydroxydecanoyl-[acyl-carrier protein] <=> H2O + H+ + (2E)-Decenoyl-[acp] | cytosol | 2.3.1.85, 2.3.1.86, 4.2.1.58 | rco:RC0009 | -
rxn31272_c: 2enoyl-acp reductase (c10:0) | NAD + Decanoyl-ACP <=> (2E)-Decenoyl-[acp] + NADH + 2 H+ | cytosol | 1.3.1.9, 2.3.1.86 | rco:RC0494 | -
rxn34709_c: Enoyl-[Acyl-Carrier-Protein] Reductase (Nadph) (N-C10:0) | NADPH + 2 H+ + (2E)-Decenoyl-[acp] <=> NADP + Decanoyl-ACP | cytosol | 1.3.1.10, 2.3.1.85 | rco:RC0494 | -
rxn31321_c: Crotonoyl-[Acyl-Carrier-Protein] Hydratase | (R)-3-Hydroxybutanoyl-[acyl-carrier protein] <=> H2O + But-2-enoyl-[acyl-carrier protein] | cytosol | 4.2.1.58 | rco:RC0009 | -
rxn31253_c: 2enoyl-acp reductase (c4:0) | NAD + Butyryl-ACP <=> But-2-enoyl-[acyl-carrier protein] + NADH + 2 H+ | cytosol | 1.3.1.9, 2.3.1.86 | rco:RC0494 | -
rxn34716_c: Enoyl-[Acyl-Carrier-Protein] Reductase (Nadph) (N-C4:0) | NADPH + 2 H+ + But-2-enoyl-[acyl-carrier protein] <=> NADP + Butyryl-ACP | cytosol | 1.3.1.10 | rco:RC0494 | -
rxn31325_c: Fatty-Acid Synthase | D-3-Hydroxydodecanoyl-[acp] <=> H2O + (2E)-Dodecenoyl-[acp] | cytosol | 2.3.1.85, 2.3.1.86, 4.2.1.58 | rco:RC0009 | -
rxn25749_c: Trans Dodec-2-Enoyl-[Acp] Reductase | NAD + Dodecanoyl-ACP <=> (2E)-Dodecenoyl-[acp] + NADH + 2 H+ | cytosol | 1.3.1.9, 2.3.1.86 | rco:RC0494 | -
rxn34710_c: Enoyl-[Acyl-Carrier-Protein] Reductase (Nadph) (N-C12:0) | NADPH + 2 H+ + (2E)-Dodecenoyl-[acp] <=> NADP + Dodecanoyl-ACP | cytosol | 1.3.1.10, 1.3.1.39, 2.3.1.85 | rco:RC0494 | -
rxn31327_c: Fatty-Acid Synthase | 2 H+ + R-3-hydroxypalmitoyl-acyl-carrierprotein- <=> H2O + (2E)-Hexadecenoyl-[acp] | cytosol | 2.3.1.85, 2.3.1.86, 4.2.1.61 | rco:RC0009 | -
rxn31887_c: Hexadecanoyl-[Acyl-Carrier Protein:Malonyl-Coa | (2E)-Hexadecenoyl-[acp] + NADPH + H+ <=> NADP + hexadecanoyl-acp | cytosol | 1.3.1.10, 2.3.1.85 | rco:RC0494 | -
rxn31277_c: 2enoyl-acp reductase (c16:0) | NAD + hexadecanoyl-acp <=> NADH + H+ + (2E)-Hexadecenoyl-[acp] | cytosol | 1.3.1.9, 2.3.1.86 | rco:RC0494 | -

Genes: rco:RC1116, rco:RC1183, rco:RC1186, ful:C4N20_00865, rco:RC0494, rco:RC0009